One subsystem of Phycisphaera-mikurensis (paromita98/RECONSTRUCTION-OF-GENOME-SCALE-METABOLIC-MODEL), a genome-scale metabolic model of Phycisphaera mikurensis: 8 reactions.

1. L-Ornithine:2-oxo-acid aminotransferase, EC 2.6.1.13
   2-Oxoglutarate + Ornithine ⇌ L-Glutamate + L-Glutamate5-semialdehyde  (cytosol)
   KEGG R00667; MetaNetX MNXR102220

2. L-glutamate 5-semialdehyde dehydratase (spontaneous)
   L-Glutamate5-semialdehyde → H+ + H2O + 1-Pyrroline-5-carboxylate  (cytosol)
   KEGG R03314; MetaNetX MNXR99897

3. L-Proline:NAD+ 5-oxidoreductase, EC 1.5.1.2
   2 H+ + NADH + 1-Pyrroline-5-carboxylate → NAD + L-Proline  (cytosol)
   KEGG R01248; MetaNetX MNXR102303

4. proline oxidase, EC 1.5.1.2
   L-Proline + Ubiquinone-8 → H+ + 1-Pyrroline-5-carboxylate + Ubiquinol-8  (cytosol)

5. L-Proline:NADP+ 5-oxidoreductase, EC 1.5.1.2
   2 H+ + NADPH + 1-Pyrroline-5-carboxylate → NADP + L-Proline  (cytosol)
   KEGG R01251; MetaNetX MNXR102302

6. L-ornithine:2-oxoglutarate aminotransferase, EC 2.6.1.13
   2-Oxoglutarate + Ornithine → H+ + H2O + L-Glutamate + 3,4-Dihydro-2H-Pyrrole-2-carboxylate  (cytosol)
   KEGG R00668; MetaNetX MNXR106635

7. trans-4-Hydroxy-L-proline:NAD+ 5-oxidoreductase, EC 1.5.1.2
   NAD + trans-4-Hydroxy-L-proline → 2 H+ + NADH + 3-Hydroxy-L-1-pyrroline-5-carboxylate  (cytosol)
   KEGG R03291; MetaNetX MNXR100698

8. trans-4-Hydroxy-L-proline:NADP+ 5-oxidoreductase, EC 1.5.1.2
   NADP + trans-4-Hydroxy-L-proline → 2 H+ + NADPH + 3-Hydroxy-L-1-pyrroline-5-carboxylate  (cytosol)
   KEGG R03293; MetaNetX MNXR100699

Subsystem: L-arginine degradation VI (arginase 2 pathway)